A KEGG organism pathway
Organism: Borreliella burgdorferi B31 (Prokaryotes > Bacteria > Spirochaetota > Borreliella)
Genes are placed on KEGG's reference pathway by orthology. The organism may not use every step.

[Reaction sequence 1]
1) Glycerone phosphate <=> D-Glyceraldehyde 3-phosphate. D-Glyceraldehyde 3-phosphate <=> Glycerone phosphate (R01015, EC 5.3.1.1). Catalysed by triosephosphate isomerase (TIM): tpiA (BB_0055).
2) D-Glyceraldehyde 3-phosphate <=> 3-Phospho-D-glyceroyl phosphate. D-Glyceraldehyde 3-phosphate + Orthophosphate + NAD+ <=> 3-Phospho-D-glyceroyl phosphate + NADH + H+ (R01061, EC 1.2.1.12). Catalysed by glyceraldehyde 3-phosphate dehydrogenase (phosphorylating): gap (BB_0057).
3) 3-Phospho-D-glyceroyl phosphate <=> 3-Phospho-D-glycerate. ATP + 3-Phospho-D-glycerate <=> ADP + 3-Phospho-D-glyceroyl phosphate (R01512, EC 2.7.2.3). Catalysed by phosphoglycerate kinase: pgk (BB_0056).
4) 3-Phospho-D-glycerate <=> 2-Phospho-D-glycerate. 2-Phospho-D-glycerate <=> 3-Phospho-D-glycerate (R01518, EC 5.4.2.11). Catalysed by 2,3-bisphosphoglycerate-dependent phosphoglycerate mutase: BB_0658.
5) 2-Phospho-D-glycerate <=> Phosphoenolpyruvate. 2-Phospho-D-glycerate <=> Phosphoenolpyruvate + H2O (R00658, EC 4.2.1.11). Catalysed by enolase 1/2/3: eno (BB_0337).
6) Phosphoenolpyruvate => Pyruvate. ATP + Pyruvate <=> ADP + Phosphoenolpyruvate (R00200, EC 2.7.1.40). Catalysed by pyruvate kinase: pyk (BB_0348).

[Reaction sequence 2]
1) beta-D-Glucose 6-phosphate => D-Glucono-1,5-lactone 6-phosphate. beta-D-Glucose 6-phosphate + NADP+ <=> D-Glucono-1,5-lactone 6-phosphate + NADPH + H+ (R02736, EC 1.1.1.363, 1.1.1.49). Catalysed by glucose-6-phosphate 1-dehydrogenase: zwf (BB_0636). Alternatively: beta-D-Glucose 6-phosphate + NAD+ <=> D-Glucono-1,5-lactone 6-phosphate + NADH + H+ (R10907, EC 1.1.1.363). Catalysed by glucose-6-phosphate 1-dehydrogenase: zwf.
2) D-Glucono-1,5-lactone 6-phosphate => 6-Phospho-D-gluconate. D-Glucono-1,5-lactone 6-phosphate + H2O <=> 6-Phospho-D-gluconate (R02035, EC 3.1.1.31). Catalysed by 6-phosphogluconolactonase: BB_0222.
3) 6-Phospho-D-gluconate => D-Ribulose 5-phosphate. 6-Phospho-D-gluconate + NADP+ <=> D-Ribulose 5-phosphate + CO2 + NADPH + H+ (R01528, EC 1.1.1.44). Catalysed by 6-phosphogluconate dehydrogenase: gnd (BB_0561). Alternatively: 6-Phospho-D-gluconate + NAD+ <=> D-Ribulose 5-phosphate + CO2 + NADH + H+ (R10221, EC 1.1.1.343). Catalysed by 6-phosphogluconate dehydrogenase: gnd.

[Reaction sequence 3 (genes listed for only part of it)]
1) alpha-D-Glucose => alpha-D-Glucose 6-phosphate. Reaction R01786 or R02189 or R09085. No gene is listed for this step.
2) alpha-D-Glucose 6-phosphate <=> D-Fructose 6-phosphate (R13199, EC 5.3.1.9). Catalysed by glucose-6-phosphate isomerase: pgi (BB_0730).
3) D-Fructose 6-phosphate => D-Fructose 1,6-bisphosphate. ATP + D-Fructose 6-phosphate <=> ADP + D-Fructose 1,6-bisphosphate (R00756, EC 2.7.1.11). Catalysed by 6-phosphofructokinase 1: BB_0727.
4) D-Fructose 1,6-bisphosphate <=> Glycerone phosphate + D-Glyceraldehyde 3-phosphate (R01068, EC 4.1.2.13). Catalysed by fructose-bisphosphate aldolase, class II: fbaA (BB_0445).
5) Glycerone phosphate <=> D-Glyceraldehyde 3-phosphate. Reaction R01015 (tpiA), as in step 1 of reaction sequence 1.
6) D-Glyceraldehyde 3-phosphate <=> 3-Phospho-D-glyceroyl phosphate. Reaction R01061 (gap), as in step 2 of reaction sequence 1.
7) 3-Phospho-D-glyceroyl phosphate <=> 3-Phospho-D-glycerate. Reaction R01512 (pgk), as in step 3 of reaction sequence 1.
8) 3-Phospho-D-glycerate <=> 2-Phospho-D-glycerate. Reaction R01518 (BB_0658), as in step 4 of reaction sequence 1.
9) 2-Phospho-D-glycerate <=> Phosphoenolpyruvate. Reaction R00658 (eno), as in step 5 of reaction sequence 1.
10) Phosphoenolpyruvate => Pyruvate. Reaction R00200 (pyk), as in step 6 of reaction sequence 1.

[Further reactions]
  Acetoacetyl-CoA <=> Acetyl-CoA. 2 Acetyl-CoA <=> CoA + Acetoacetyl-CoA (R00238, EC 2.3.1.9). Catalysed by acetyl-CoA C-acetyltransferase: BB_0109.
  D-Erythrose 4-phosphate + Glycerone phosphate => Sedoheptulose 1,7-bisphosphate. Sedoheptulose 1,7-bisphosphate <=> Glycerone phosphate + D-Erythrose 4-phosphate (R01829, EC 4.1.2.13). Catalysed by fructose-bisphosphate aldolase, class II: fbaA.
  D-Ribose 5-phosphate <=> D-Ribulose 5-phosphate (R01056, EC 5.3.1.6). Catalysed by ribose 5-phosphate isomerase A: rpiA (BB_0657).
  Glycine => L-Serine. 5,10-Methylenetetrahydrofolate + Glycine + H2O <=> Tetrahydrofolate + L-Serine (R00945, EC 2.1.2.1). Catalysed by glycine hydroxymethyltransferase: glyA (BB_0601).
  Acetate <=> Acetyl phosphate. ATP + Acetate <=> ADP + Acetyl phosphate (R00315, EC 2.7.2.1). Catalysed by acetate kinase: ackA (BB_0622).
  10-Formyltetrahydrofolate => 5,10-Methenyltetrahydrofolate. 5,10-Methenyltetrahydrofolate + H2O <=> 10-Formyltetrahydrofolate + H+ (R01655, EC 3.5.4.9). Catalysed by methylenetetrahydrofolate dehydrogenase (NADP+) / methenyltetrahydrofolate cyclohydrolase: BB_0026.
  5,10-Methenyltetrahydrofolate => 5,10-Methylenetetrahydrofolate. 5,10-Methylenetetrahydrofolate + NADP+ <=> 5,10-Methenyltetrahydrofolate + NADPH (R01220, EC 1.5.1.5). Catalysed by methylenetetrahydrofolate dehydrogenase (NADP+) / methenyltetrahydrofolate cyclohydrolase: BB_0026.
  D-Ribose 5-phosphate <=> 5-Phospho-alpha-D-ribose 1-diphosphate. ATP + D-Ribose 5-phosphate <=> AMP + 5-Phospho-alpha-D-ribose 1-diphosphate (R01049, EC 2.7.6.1). Catalysed by ribose-phosphate pyrophosphokinase: BB_0544.
  alpha-D-Glucose 6-phosphate <=> beta-D-Fructose 6-phosphate (R02740, EC 5.3.1.9). Catalysed by glucose-6-phosphate isomerase: pgi.

The pathway described above: Carbon metabolism - Borreliella burgdorferi B31
KEGG pathway bbu01200
Class: Pathway map

[Modules complete in this genome]
  Glycolysis, core module involving three-carbon compounds (M00002)
  PRPP biosynthesis, ribose-5P => PRPP (M00005)
  Pentose phosphate pathway, oxidative phase, glucose-6P => ribulose-5P (M00006)
